BiGGr 1392854_3: Cofactor and Prosthetic Group Biosynthesis
Organism: Escherichia coli M8 (genome 1392854.3)
145 reactions and 133 genes.
The model file names no subsystems; reactions are grouped by the subsystem or pathway that their identifiers have in BiGG, VMH, KEGG or MetaCyc, so a group may be only a fragment of its pathway.

1. 3,4-Dihydroxy-2-butanone-4-phosphate synthase (DB4PS), EC 4.1.99.12
   D-ribulose 5-phosphate(2-) => (2S)-2-hydroxy-3-oxobutyl phosphate(2-) + formate + hydron  (cytosol)
   Genes: MCKOFHNF_03500

2. 5-amino-6-(5-phosphoribosylamino)uracil reductase (APRAUR), EC 1.1.1.193
   5-amino-6-(5-phospho-D-ribosylamino)uracil(2-) + hydron + NADPH(4-) => 5-amino-6-(5-phosphoribitylamino)uracil(2-) + NADP(3-)  (cytosol)
   Genes: MCKOFHNF_00503

3. pyrimidine phosphatase (PMDPHT), EC 3.1.3.-, 3.1.3.104
   5-amino-6-(5-phosphoribitylamino)uracil(2-) + H2O => 5-amino-6-(D-ribitylamino)uracil + phosphate  (cytosol)
   Genes: MCKOFHNF_00976 or MCKOFHNF_04274

4. glutathione oxidoreductase (GTHOr), EC 1.8.1.7
   glutathione disulfide(2-) + hydron + NADPH(4-) <=> 2 glutathionate(1-) + NADP(3-)  (cytosol)
   Genes: MCKOFHNF_03943

5. formaldehyde glutathione ligase (spontaneous) (FALGTHLs), EC 4.4.1.22
   formaldehyde + glutathionate(1-) <=> S-(hydroxymethyl)glutathione(1-)  (cytosol)
   Genes: none (spontaneous)

6. formaldehyde dehydrogenase (FALDH2), EC 1.1.1, 1.1.1.284
   S-(hydroxymethyl)glutathione(1-) + NAD(1-) <=> S-formylglutathionate(1-) + hydron + NADH(2-)  (cytosol)
   Genes: MCKOFHNF_00453

7. S-Formylglutathione hydralase (SFGTHi), EC 3.1.2.12
   S-formylglutathionate(1-) + H2O => formate + glutathionate(1-) + hydron  (cytosol)
   Genes: MCKOFHNF_02477 or MCKOFHNF_00452

8. coproporphyrinogen oxidase (O2 required) (CPPPGO), EC 1.3.3.3
   coproporphyrinogen III(4-) + 2 hydron + dioxygen => 2 CO2 + 2 H2O + protoporphyrinogen(2-)  (cytosol)
   Genes: MCKOFHNF_02734

9. protoporphyrinogen oxidase (aerobic) (PPPGO), EC 1.3.3.4
   1.5 dioxygen + protoporphyrinogen(2-) => 3 H2O + protoporphyrinate  (cytosol)
   Genes: MCKOFHNF_04310

10. Ferrochelatase (FCLT), EC 4.99.1.1
   iron(2+) + protoporphyrinate => 2 hydron + ferroheme b(2-)  (cytosol)
   Genes: MCKOFHNF_00566 or MCKOFHNF_02729 or MCKOFHNF_01151

11. uroporphyrinogen decarboxylase (uroporphyrinogen III) (UPPDC1), EC 4.1.1.37
   4 hydron + uroporphyrinogen III(8-) => 4 CO2 + coproporphyrinogen III(4-)  (cytosol)
   Genes: MCKOFHNF_04469

12. Oxygen Independent coproporphyrinogen-III oxidase (CPPPGO2), EC 1.3.98.3, 1.3.99.22
   2 (S)-S-adenosyl-L-methionine + coproporphyrinogen III(4-) => 2 CO2 + 2 5'-deoxyadenosine + 2 L-methionine + protoporphyrinogen(2-)  (cytosol)
   Genes: MCKOFHNF_04327

13. 5'-deoxyadenosine nuclosidase (5DOAN)
   5'-deoxyadenosine + H2O => 5-deoxy-D-ribose + adenine  (cytosol)
   Genes: MCKOFHNF_00156

14. protoporphyrinogen oxidase (anaerobic) (PPPGO3), EC 1.3.3.4
   3 fumarate(2-) + protoporphyrinogen(2-) => protoporphyrinate + 3 succinate(2-)  (cytosol)
   Genes: MCKOFHNF_04310

15. thiamine-phosphate diphosphorylase (TMPPP), EC 2.5.1.3
   4-amino-2-methyl-5-diphosphonatooxymethylpyrimidine(3-) + 4-methyl-5-(2-phosphonatooxyethyl)thiazole(2-) + hydron => diphosphate(3-) + thiamine(1+) monophosphate(2-)  (cytosol)
   Genes: MCKOFHNF_04465

16. (L-seryl)adenylate synthase (SERASr)
   ATP(4-) + hydron + L-serine <=> diphosphate(3-) + L-seryl-AMP  (cytosol)
   Genes: MCKOFHNF_00718

17. enterochelin synthase (ENTCS)
   3 2,3-dihydroxybenzoyl 5'-adenylate(1-) + 3 L-seryl-AMP => 6 adenosine 5'-monophosphate(2-) + enterobactin + 9 hydron  (cytosol)
   Genes: MCKOFHNF_00714

18. phosphopantothenoylcysteine decarboxylase (PPCDC), EC 4.1.1.36
   N-[(R)-4-phosphonatopantothenoyl]-L-cysteinate(3-) + hydron => CO2 + D-pantetheine 4'-phosphate(2-)  (cytosol)
   Genes: MCKOFHNF_04095

19. pantetheine-phosphate adenylyltransferase (PTPATi), EC 2.7.7.3
   ATP(4-) + hydron + D-pantetheine 4'-phosphate(2-) => 3'-dephospho-CoA(2-) + diphosphate(3-)  (cytosol)
   Genes: MCKOFHNF_04090

20. dephospho-CoA kinase (DPCOAK), EC 2.7.1.24
   ATP(4-) + 3'-dephospho-CoA(2-) => ADP(3-) + coenzyme A(4-) + hydron  (cytosol)
   Genes: MCKOFHNF_00100

21. ThDP adenylyl transferase (ThDPAT), EC 2.7.7
   ADP(3-) + hydron + thiamine(1+) diphosphate(3-) => adenosine thiamine triphosphate(2-) + phosphate  (cytosol)

22. o-succinylbenzoate-CoA ligase (SUCBZL), EC 6.2.1.26
   ATP(4-) + coenzyme A(4-) + 2-succinatobenzoate => adenosine 5'-monophosphate(2-) + diphosphate(3-) + 4-(2-carboxyphenyl)-4-oxobutanoyl-CoA(5-)  (cytosol)
   Genes: MCKOFHNF_02574

23. 1,4-dihydroxy-2-napthoyl-CoA synthase (DHNCOAS)
   hydron + 4-(2-carboxyphenyl)-4-oxobutanoyl-CoA(5-) => 1,4-dihydroxy-2-naphthoyl-CoA(4-) + H2O  (cytosol)
   Genes: MCKOFHNF_02576

24. 1,4-dihydroxy-2-napthoyl-CoA thioesterase (DHNCOAT)
   1,4-dihydroxy-2-naphthoyl-CoA(4-) + H2O => coenzyme A(4-) + 1,4-dihydroxy-2-naphthoate + hydron  (cytosol)
   Genes: MCKOFHNF_01870

25. 1,4-dihydroxy-2-naphthoate octaprenyltransferase (DHNAOT4), EC 2.5.1.74
   1,4-dihydroxy-2-naphthoate + hydron + all-trans-octaprenyl diphosphate(3-) => 2-demethylmenaquinol-8 + CO2 + diphosphate(3-)  (cytosol)
   Genes: MCKOFHNF_04396

26. S-adenosylmethione:2-demthylmenaquinole methyltransferase (menaquinone 8) (AMMQLT8), EC 2.1.1.163
   2-demethylmenaquinol-8 + (S)-S-adenosyl-L-methionine => S-adenosyl-L-homocysteine zwitterion + hydron + menaquinol-8  (cytosol)
   Genes: MCKOFHNF_04295

27. nicotinamide-nucleotide adenylyltransferase (NMNAT), EC 2.7.7.1, 2.7.7.18
   ATP(4-) + hydron + NMN(-) => NAD(1-) + diphosphate(3-)  (cytosol)
   Genes: MCKOFHNF_04913 or MCKOFHNF_00772

28. NAD kinase (NADK), EC 2.7.1.23
   ATP(4-) + NAD(1-) => ADP(3-) + hydron + NADP(3-)  (cytosol)
   Genes: MCKOFHNF_02936

29. 2,3-dihydro-2,3-dihydroxybenzoate dehydrogenase (DHBD), EC 1.3.1.28
   2,3-dihydroxy-2,3-dihydrobenzoate + NAD(1-) <=> 2,3-dihydroxybenzoate + hydron + NADH(2-)  (cytosol)
   Genes: MCKOFHNF_00729

30. 2,3-dihydroxybenzoate adenylate synthase (DHBS), EC 2.7.7.58
   2,3-dihydroxybenzoate + ATP(4-) + hydron => 2,3-dihydroxybenzoyl 5'-adenylate(1-) + diphosphate(3-)  (cytosol)
   Genes: MCKOFHNF_00727

31. 1-deoxy-D-xylulose 5-phosphate synthase (DXPS), EC 2.2.1.7
   glyceraldehyde 3-phosphate(2-) + hydron + pyruvate => CO2 + 1-deoxy-D-xylulose 5-phosphate(2-)  (cytosol)
   Genes: MCKOFHNF_00509

32. 1-deoxy-D-xylulose reductoisomerase (DXPRIi), EC 1.1.1.267
   1-deoxy-D-xylulose 5-phosphate(2-) + hydron + NADPH(4-) => 2-C-methyl-D-erythritol 4-phosphate(2-) + NADP(3-)  (cytosol)
   Genes: MCKOFHNF_00168

33. 2-C-methyl-D-erythritol 4-phosphate cytidylyltransferase (MEPCT), EC 2.7.7.60
   2-C-methyl-D-erythritol 4-phosphate(2-) + CTP(4-) + hydron => 4-CDP-2-C-methyl-D-erythritol(2-) + diphosphate(3-)  (cytosol)
   Genes: MCKOFHNF_03113

34. 4-(cytidine 5'-diphospho)-2-C-methyl-D-erythritol kinase (CDPMEK), EC 2.7.1.148
   4-CDP-2-C-methyl-D-erythritol(2-) + ATP(4-) => 4-CDP-2-C-methyl-D-erythritol 2-phosphate(4-) + ADP(3-) + hydron  (cytosol)
   Genes: MCKOFHNF_01442

35. 2-C-methyl-D-erythritol 2,4-cyclodiphosphate synthase (MECDPS), EC 4.6.1.12
   4-CDP-2-C-methyl-D-erythritol 2-phosphate(4-) => 2-C-methyl-D-erythritol 2,4-cyclic diphosphate(2-) + cytidine 5'-monophosphate(2-)  (cytosol)
   Genes: MCKOFHNF_03112

36. nicotinate-nucleotide diphosphorylase (carboxylating) (NNDPR), EC 2.4.2.19
   2 hydron + 5-O-phosphonato-alpha-D-ribofuranosyl diphosphate(5-) + quinolinate(2-) => CO2 + nicotinate D-ribonucleotide(2-) + diphosphate(3-)  (cytosol)
   Genes: MCKOFHNF_00105

37. Nicotinate-nucleotide dimethylbenzimidazole phosphoribosyltransferase (NNDMBRT), EC 2.4.2.21
   5,6-dimethylbenzimidazole + nicotinate D-ribonucleotide(2-) => alpha-ribazole 5'-phosphate(2-) + hydron + nicotinate  (cytosol)
   Genes: MCKOFHNF_02305

38. alpha-ribazole 5-phosphate phosphatase (RZ5PP), EC 3.1.3.73
   alpha-ribazole 5'-phosphate(2-) + H2O => phosphate + alpha-ribazole  (cytosol)
   Genes: MCKOFHNF_00771

39. Adenosylcobalamin 5'-phosphate synthase (ADOCBLS), EC 2.7.8.26
   adenosylcobinamide guanosyl diphosphate(1-) + alpha-ribazole => cobamamide + guanosine 5'-monophosphate(2-) + hydron  (cytosol)
   Genes: MCKOFHNF_02306

40. cob(I)alamin adenosyltransferase (CBLAT), EC 2.5.1.17
   ATP(4-) + cob(I)alamin(1-) + hydron <=> cobamamide + triphosphate(4-)  (cytosol)
   Genes: MCKOFHNF_01503

41. Cobinamide adenyltransferase (CBIAT), EC 2.5.1.17
   ATP(4-) + cobinamide + hydron <=> adenosylcobinamide + triphosphate(4-)  (cytosol)
   Genes: MCKOFHNF_01503

42. Adenosyl cobinamide kinase (ADOCBIK), EC 2.7.1.156
   adenosylcobinamide + ATP(4-) => adenosylcobinamide phosphate(1-) + ADP(3-) + hydron  (cytosol)
   Genes: MCKOFHNF_02307

43. Adenosyl cobinamide phosphate guanyltransferase (ACBIPGT), EC 2.7.7.62
   adenosylcobinamide phosphate(1-) + GTP(4-) + hydron => adenosylcobinamide guanosyl diphosphate(1-) + diphosphate(3-)  (cytosol)
   Genes: MCKOFHNF_02307

44. Octaprenyl-hydroxybenzoate decarboxylase (OPHBDC), EC 4.1.1.98
   4-hydroxy-3-octaprenylbenzoate + hydron => 2-octaprenylphenol + CO2  (cytosol)
   Genes: MCKOFHNF_02621 and MCKOFHNF_03105

45. 2-Octaprenylphenol hydroxylase (anaerobic) (OPHHX3)
   2-octaprenylphenol + 2 ATP(4-) + 3 H2O + NAD(1-) => 3-(all-trans-octaprenyl)benzene-1,2-diol + 2 ADP(3-) + 3 hydron + NADH(2-) + 2 phosphate  (cytosol)

46. 2-octaprenyl-6-hydroxyphenol methylase (OHPHM), EC 2.1.1.222
   3-(all-trans-octaprenyl)benzene-1,2-diol + (S)-S-adenosyl-L-methionine => 2-methoxy-6-(all-trans-octaprenyl)phenol + S-adenosyl-L-homocysteine zwitterion + hydron  (cytosol)
   Genes: MCKOFHNF_02548

47. 2-octaprenyl-6-methoxyphenol hydroxylase (NADPH) (OMPHHXy)
   2-methoxy-6-(all-trans-octaprenyl)phenol + hydron + NADPH(4-) + dioxygen => 6-methoxy-2-octaprenylhydroquinone + H2O + NADP(3-)  (cytosol)
   Genes: MCKOFHNF_03278

48. 2-Octaprenyl-6-methoxy-benzoquinol methylase (OMBZLM), EC 2.1.1.201
   6-methoxy-2-octaprenylhydroquinone + (S)-S-adenosyl-L-methionine => 5-methoxy-2-methyl-3-octaprenylhydroquinone + S-adenosyl-L-homocysteine zwitterion + hydron  (cytosol)
   Genes: MCKOFHNF_04295

49. 2-Octaprenyl-3-methyl-6-methoxy-1,4-benzoquinol hydroxylase (anaerobic) (OMMBLHX3)
   5-methoxy-2-methyl-3-octaprenylhydroquinone + 2 ATP(4-) + 3 H2O + NAD(1-) => 3-demethylubiquinol-8 + 2 ADP(3-) + 3 hydron + NADH(2-) + 2 phosphate  (cytosol)

50. 3-Dimethylubiquinonol 3-methyltransferase (DMQMT), EC 2.1.1.64
   3-demethylubiquinol-8 + (S)-S-adenosyl-L-methionine => S-adenosyl-L-homocysteine zwitterion + hydron + ubiquinol-8  (cytosol)
   Genes: MCKOFHNF_02548

51. 1-hydroxy-2-methyl-2-(E)-butenyl 4-diphosphate reductase (dmpp) (DMPPS), EC 1.17.1.2
   (2E)-4-hydroxy-3-methylbut-2-enyl diphosphate(3-) + hydron + NADH(2-) => prenyl diphosphate(3-) + H2O + NAD(1-)  (cytosol)
   Genes: MCKOFHNF_00028

52. dimethylallyltranstransferase (DMATT), EC 2.5.1.1
   prenyl diphosphate(3-) + isopentenyl diphosphate(3-) => geranyl diphosphate(3-) + diphosphate(3-)  (cytosol)
   Genes: MCKOFHNF_00510

53. geranyltranstransferase (GRTT), EC 2.5.1.10
   geranyl diphosphate(3-) + isopentenyl diphosphate(3-) => 2-trans,6-trans-farnesyl diphosphate(3-) + diphosphate(3-)  (cytosol)
   Genes: MCKOFHNF_00510

54. Undecaprenyl diphosphate synthase (UDCPDPS), EC 2.5.1, 2.5.1.31, 2.5.1.
   2-trans,6-trans-farnesyl diphosphate(3-) + 8 isopentenyl diphosphate(3-) => 8 diphosphate(3-) + ditrans,polycis-undecaprenyl diphosphate(3-)  (cytosol)
   Genes: MCKOFHNF_00169

55. Octaprenyl pyrophosphate synthase (OCTDPS), EC 2.5.1.90
   2-trans,6-trans-farnesyl diphosphate(3-) + 5 isopentenyl diphosphate(3-) => all-trans-octaprenyl diphosphate(3-) + 5 diphosphate(3-)  (cytosol)
   Genes: MCKOFHNF_03648

56. Hydroxybenzoate octaprenyltransferase (HBZOPT), EC 2.5.1.39
   4-hydroxybenzoate + all-trans-octaprenyl diphosphate(3-) => 4-hydroxy-3-octaprenylbenzoate + diphosphate(3-)  (cytosol)
   Genes: MCKOFHNF_04519

57. isopentenyl-diphosphate D-isomerase (IPDDI), EC 5.3.3.2
   isopentenyl diphosphate(3-) <=> prenyl diphosphate(3-)  (cytosol)
   Genes: MCKOFHNF_03260

58. NAD nucleosidase (NADN), EC 3.2.2.5, 3.2.2.6, 3.5.1.-
   H2O + NAD(1-) => ADP-D-ribose(2-) + hydron + nicotinamide  (cytosol)

59. 1-hydroxy-2-methyl-2-(E)-butenyl 4-diphosphate reductase (ipdp) (IPDPS), EC 1.17.1.2
   (2E)-4-hydroxy-3-methylbut-2-enyl diphosphate(3-) + hydron + NADH(2-) => H2O + isopentenyl diphosphate(3-) + NAD(1-)  (cytosol)
   Genes: MCKOFHNF_00028

60. Pyridoxine 5'-phosphate synthase (PDX5PS)
   1-deoxy-D-xylulose 5-phosphate(2-) + NAD(1-) + 4-(phosphonatooxy)-L-threonine(2-) => CO2 + 2 H2O + hydron + NADH(2-) + pyridoxine 5'-phosphate(2-) + phosphate  (cytosol)
   Genes: MCKOFHNF_02887 and MCKOFHNF_00053

61. diaminohydroxyphosphoribosylaminopryrimidine deaminase (25drapp) (DHPPDA2), EC 3.5.4.26
   2,5-diamino-6-(1-D-ribosylamino)pyrimidin-4(3H)-one 5'-phosphate(2-) + H2O + hydron => 5-amino-6-(5-phospho-D-ribosylamino)uracil(2-) + ammonium  (cytosol)
   Genes: MCKOFHNF_00503

62. aspartate 1-decarboxylase (ASP1DC), EC 4.1.1.11, 4.1.1.15
   L-aspartate(1-) + hydron => beta-alanine + CO2  (cytosol)
   Genes: MCKOFHNF_00128

63. pantothenate synthase (PANTS), EC 6.3.2.1
   beta-alanine + ATP(4-) + (R)-pantoate => adenosine 5'-monophosphate(2-) + hydron + (R)-pantothenate + diphosphate(3-)  (cytosol)
   Genes: MCKOFHNF_00130

64. Biotin sulfoxide reductase (BSORy), EC 1.-.-.-
   biotinate sulfoxide(1-) + hydron + NADPH(4-) => biotinate + H2O + NADP(3-)  (cytosol)
   Genes: MCKOFHNF_04002

65. NADP phosphatase (NADPPPS), EC 3.1.3.-, 3.1.3.1, 3.1.3.2
   H2O + NADP(3-) => NAD(1-) + phosphate  (cytosol)

66. Erythrose 4-phosphate dehydrogenase (E4PD), EC 1.2.1.72
   D-erythrose 4-phosphate(2-) + H2O + NAD(1-) <=> 4-O-phosphonato-D-erythronate(3-) + 2 hydron + NADH(2-)  (cytosol)
   Genes: MCKOFHNF_03297 or MCKOFHNF_01956 or MCKOFHNF_01621

67. Erythronate 4-phosphate (4per) dehydrogenase (PERD), EC 1.1.1.290
   4-O-phosphonato-D-erythronate(3-) + NAD(1-) <=> hydron + NADH(2-) + (R)-3-hydroxy-2-oxo-4-(phosphonatoooxy)butanoate  (cytosol)
   Genes: MCKOFHNF_02630

68. Biotin sulfoxide reductase (BSORx)
   biotinate sulfoxide(1-) + hydron + NADH(2-) => biotinate + H2O + NAD(1-)  (cytosol)
   Genes: MCKOFHNF_04002

69. pyridoxine 5'-phosphate oxidase (anaerboic (PDX5PO2)
   NAD(1-) + pyridoxine 5'-phosphate(2-) => hydron + NADH(2-) + pyridoxal 5'-phosphate(2-)  (cytosol)

70. flavin reductase (FLVR), EC 1.5.1.30, 1.5.1.41
   hydron + NADPH(4-) + riboflavin => NADP(3-) + 1,5-dihydroriboflavin  (cytosol)
   Genes: MCKOFHNF_04304 or (MCKOFHNF_03131 and MCKOFHNF_03130)

71. dihydrofolate reductase (DHFR), EC 1.5.1.3
   dihydrofolate(2-) + hydron + NADPH(4-) <=> NADP(3-) + (6S)-5,6,7,8-tetrahydrofolate(2-)  (cytosol)
   Genes: MCKOFHNF_01787 or MCKOFHNF_00049

72. 2-dehydropantoate 2-reductase (DPR), EC 1.1.1.169
   2-dehydropantoate + hydron + NADPH(4-) => NADP(3-) + (R)-pantoate  (cytosol)
   Genes: MCKOFHNF_00514 or MCKOFHNF_04233

73. flavin reductase (NAD) (FLVRx), EC 1.5.1.36, 1.5.1.41
   hydron + NADH(2-) + riboflavin => NAD(1-) + 1,5-dihydroriboflavin  (cytosol)
   Genes: MCKOFHNF_04304

74. 7-cyano-7-deazaguanine reductase (CDGR), EC 1.7.1.13
   3 hydron + 2 NADPH(4-) + 7-cyano-7-deazaguanine => 2 NADP(3-) + 7-ammoniomethyl-7-deazaguanine  (cytosol)
   Genes: MCKOFHNF_04705

75. 7-deaza-7-carboxyguanine synthase (CDGS), EC 4.3.99.3
   5,6,7,8-tetrahydropterin-6-carboxylate + hydron => 7-carboxylato-7-deazaguanine + ammonium  (cytosol)

76. 7-cyano-7-carbaguanine synthase (CCGS), EC 6.3.4.20
   ATP(4-) + 7-carboxylato-7-deazaguanine + ammonium => ADP(3-) + H2O + hydron + phosphate + 7-cyano-7-deazaguanine  (cytosol)
   Genes: MCKOFHNF_00536

77. Dihydromonapterin reductase (DHMPTR)
   7,8-dihydromonapterin + hydron + NADPH(4-) => NADP(3-) + tetrahydromonapterin  (cytosol)
   Genes: MCKOFHNF_01787

78. 2-succinyl-5-enolpyruvyl-6-hydroxy-3-cyclohexene-1-carboxylate synthase (SEPHCHCS), EC 2.2.1.9
   2-oxoglutarate(2-) + hydron + isochorismate(2-) => (1R,2S,5S,6S)-2-(3-carboxylatopropanoyl)-5-[(1-carboxylatovinyl)oxy]-6-hydroxycyclohex-3-ene-1-carboxylate + CO2  (cytosol)
   Genes: MCKOFHNF_02578

79. 2-succinyl-6-hydroxy-2,4-cyclohexadiene 1-carboxylate synthase (SHCHCS3), EC 4.2.99.20
   (1R,2S,5S,6S)-2-(3-carboxylatopropanoyl)-5-[(1-carboxylatovinyl)oxy]-6-hydroxycyclohex-3-ene-1-carboxylate => (1R,6R)-2-(3-carboxylatopropanoyl)-6-hydroxycyclohexa-2,4-diene-1-carboxylate + pyruvate  (cytosol)
   Genes: MCKOFHNF_02577

80. O-succinylbenzoate-CoA synthase (SUCBZS), EC 4.2.1.113
   (1R,6R)-2-(3-carboxylatopropanoyl)-6-hydroxycyclohexa-2,4-diene-1-carboxylate => H2O + 2-succinatobenzoate  (cytosol)
   Genes: MCKOFHNF_02575

81. 2-Octaprenyl-3-methyl-6-methoxy-1,4-benzoquinol hydroxylase (NADPHl) (OMMBLHXy)
   5-methoxy-2-methyl-3-octaprenylhydroquinone + hydron + NADPH(4-) + dioxygen => 3-demethylubiquinol-8 + H2O + NADP(3-)  (cytosol)
   Genes: MCKOFHNF_00795

82. 2-Octaprenylphenol hydroxylase (NADPH) (OPHHXy)
   2-octaprenylphenol + hydron + NADPH(4-) + dioxygen => 3-(all-trans-octaprenyl)benzene-1,2-diol + H2O + NADP(3-)  (cytosol)
   Genes: MCKOFHNF_03277

83. alanine transaminase (ALATA_L2)
   L-alanine + pyridoxal 5'-phosphate(2-) => pyridoxamine 5'-phosphate(1-) + pyruvate  (cytosol)
   Genes: MCKOFHNF_01002 or MCKOFHNF_02874

84. pyridoxamine 5'-phosphate oxidase (PYAM5PO), EC 1.4.3.5
   H2O + dioxygen + pyridoxamine 5'-phosphate(1-) => hydrogen peroxide + ammonium + pyridoxal 5'-phosphate(2-)  (cytosol)
   Genes: MCKOFHNF_01821

85. D-alanine transaminase (ALATA_D2)
   D-alanine + pyridoxal 5'-phosphate(2-) => pyridoxamine 5'-phosphate(1-) + pyruvate  (cytosol)
   Genes: MCKOFHNF_02874 or MCKOFHNF_01002

86. hypothetical enyme (HYPOE), EC 3.1.3.74
   H2O + pyridoxamine 5'-phosphate(1-) => phosphate + pyridoxaminium(1+)  (cytosol)

87. Pyridoxal 5-phosphate phosphatase (PYDXPP), EC 3.1.3.74
   H2O + pyridoxal 5'-phosphate(2-) => phosphate + pyridoxal  (cytosol)
   Genes: MCKOFHNF_00538 or MCKOFHNF_04288 or MCKOFHNF_00893 or MCKOFHNF_00805

88. O-Phospho-4-hydroxy-L-threonine:2-oxoglutarate aminotransferase (OHPBAT), EC 2.6.1.52
   L-glutamate(1-) + (R)-3-hydroxy-2-oxo-4-(phosphonatoooxy)butanoate <=> 2-oxoglutarate(2-) + 4-(phosphonatooxy)-L-threonine(2-)  (cytosol)
   Genes: MCKOFHNF_01039

89. pantothenate kinase (PNTK), EC 2.7.1.33
   ATP(4-) + (R)-pantothenate => (R)-4'-phosphonatopantothenate(3-) + ADP(3-) + hydron  (cytosol)
   Genes: MCKOFHNF_04446

90. Pyridoxine 5-phosphate phosphatase (PDXPP), EC 3.1.3.74
   H2O + pyridoxine 5'-phosphate(2-) => phosphate + pyridoxine  (cytosol)
   Genes: MCKOFHNF_00893

91. pyridoxine kinase (PYDXNK), EC 2.7.1.35
   ATP(4-) + pyridoxine => ADP(3-) + hydron + pyridoxine 5'-phosphate(2-)  (cytosol)
   Genes: MCKOFHNF_02717

92. pyridoxine 5'-phosphate oxidase (PDX5POi), EC 1.4.3.5
   dioxygen + pyridoxine 5'-phosphate(2-) => hydrogen peroxide + pyridoxal 5'-phosphate(2-)  (cytosol)
   Genes: MCKOFHNF_01821

93. nicotinamidase (NNAM), EC 3.5.1.19
   H2O + nicotinamide => nicotinate + ammonium  (cytosol)
   Genes: MCKOFHNF_01953

94. nicotinic acid mononucleotide pyrophosphorylase (NAMNPP), EC 6.3.4.21
   ATP(4-) + H2O + nicotinate + 5-O-phosphonato-alpha-D-ribofuranosyl diphosphate(5-) => ADP(3-) + nicotinate D-ribonucleotide(2-) + phosphate + diphosphate(3-)  (cytosol)
   Genes: MCKOFHNF_01063

95. thiazole phosphate synthesis (THZPSN)
   ATP(4-) + L-cysteine zwitterion + 1-deoxy-D-xylulose 5-phosphate(2-) + L-tyrosine => p-hydroxybenzyl alcohol + 4-methyl-5-(2-phosphonatooxyethyl)thiazole(2-) + L-alanine + adenosine 5'-monophosphate(2-) + CO2 + H2O + hydron + diphosphate(3-)  (cytosol)
   Genes: MCKOFHNF_03565

96. triphosphoribosyl-dephospho-CoA synthase (TPRDCOAS), EC 2.4.2.52
   ATP(4-) + 3'-dephospho-CoA(2-) => 2'-(5-triphosphoribosyl)-3'-dephospho-CoA(6-) + adenine  (cytosol)
   Genes: MCKOFHNF_00747

97. thiamine-phosphate kinase (TMPK), EC 2.7.4.16
   ATP(4-) + thiamine(1+) monophosphate(2-) => ADP(3-) + thiamine(1+) diphosphate(3-)  (cytosol)
   Genes: MCKOFHNF_00506

98. thiamin pyrophosphatase (TDP), EC 3.6.1, 3.6.1.-, 3.6.1.15
   H2O + thiamine(1+) diphosphate(3-) => hydron + phosphate + thiamine(1+) monophosphate(2-)  (cytosol)
   Genes: MCKOFHNF_01333

99. riboflavin synthase (RBFSb), EC 2.5.1.9
   2 6,7-dimethyl-8-(1-D-ribityl)lumazine => 5-amino-6-(D-ribitylamino)uracil + riboflavin  (cytosol)
   Genes: MCKOFHNF_01846

100. hydroxymethylpyrimidine kinase (ATP) (HMPK1), EC 2.7.1.49
   4-amino-5-hydroxymethyl-2-methylpyrimidine + ATP(4-) => 4-amino-2-methyl-5-phosphonatooxymethylpyrimidine(2-) + ADP(3-) + hydron  (cytosol)
   Genes: MCKOFHNF_02426 or MCKOFHNF_02717

101. phosphomethylpyrimidine kinase (PMPK), EC 2.7.4.7
   4-amino-2-methyl-5-phosphonatooxymethylpyrimidine(2-) + ATP(4-) => 4-amino-2-methyl-5-diphosphonatooxymethylpyrimidine(3-) + ADP(3-)  (cytosol)
   Genes: MCKOFHNF_02426

102. 2-Methyl-4-amino-5-hydroxymethylpyrimidine diphosphatase (2MAHMP)
   4-amino-2-methyl-5-diphosphonatooxymethylpyrimidine(3-) + H2O => 4-amino-2-methyl-5-phosphonatooxymethylpyrimidine(2-) + hydron + phosphate  (cytosol)
   Genes: MCKOFHNF_00538 or MCKOFHNF_01333

103. isochorismate synthase (ICHORS), EC 5.4.4.2
   chorismate(2-) <=> isochorismate(2-)  (cytosol)
   Genes: MCKOFHNF_02579

104. isochorismatase (ICHORT), EC 3.3.2.1
   H2O + isochorismate(2-) => 2,3-dihydroxy-2,3-dihydrobenzoate + pyruvate  (cytosol)
   Genes: MCKOFHNF_00728

105. glutamate-1-semialdehyde aminotransferase (G1SAT), EC 5.4.3.8
   (S)-4-amino-5-oxopentanoic acid <=> 5-aminolevulinic acid  (cytosol)
   Genes: MCKOFHNF_00151

106. porphobilinogen synthase (PPBNGS), EC 4.2.1.24
   2 5-aminolevulinic acid => 2 H2O + hydron + porphobilinogen(1-)  (cytosol)
   Genes: MCKOFHNF_00462

107. hydroxymethylbilane synthase (HMBS), EC 2.5.1.61, 4.3.1.8
   H2O + 4 porphobilinogen(1-) => preuroporphyrinogen(8-) + 4 ammonium  (cytosol)
   Genes: MCKOFHNF_04264

108. uroporphyrinogen-III synthase (UPP3S), EC 4.2.1.75
   preuroporphyrinogen(8-) => H2O + uroporphyrinogen III(8-)  (cytosol)
   Genes: MCKOFHNF_04263

109. uroporphyrinogen methyltransferase (UPP3MT), EC 2.1.1.107
   2 (S)-S-adenosyl-L-methionine + uroporphyrinogen III(8-) => 2 S-adenosyl-L-homocysteine zwitterion + precorrin-2(7-) + hydron  (cytosol)
   Genes: MCKOFHNF_03809

110. 4-amino-4-deoxychorismate synthase (ADCS), EC 2.6.1.85
   chorismate(2-) + L-glutamine => 4-amino-4-deoxychorismate(1-) + L-glutamate(1-)  (cytosol)
   Genes: MCKOFHNF_01989 and MCKOFHNF_03801

111. 4-aminobenzoate synthase (ADCL), EC 4.1.3.38
   4-amino-4-deoxychorismate(1-) => 4-aminobenzoate + hydron + pyruvate  (cytosol)
   Genes: MCKOFHNF_01225 or MCKOFHNF_04518

112. dihydropteroate synthase (DHPS2_1), EC 2.5.1.15
   4-aminobenzoate + (2-amino-4-hydroxy-7,8-dihydropteridin-6-yl)methyl diphosphate(3-) => 7,8-dihydropteroate + diphosphate(3-)  (cytosol)
   Genes: MCKOFHNF_03638

113. dihydrofolate synthase (DHFS), EC 6.3.2.12, 6.3.2.17
   ATP(4-) + 7,8-dihydropteroate + L-glutamate(1-) => ADP(3-) + dihydrofolate(2-) + hydron + phosphate  (cytosol)
   Genes: MCKOFHNF_02625

114. p-aminobenzoyl-glutamate hydrolase (4ABZGLUH)
   N-(4-aminobenzoyl)-L-glutamate + H2O <=> 4-aminobenzoate + L-glutamate(1-)  (cytosol)
   Genes: MCKOFHNF_01574 and MCKOFHNF_01575

115. gamma-glutamylcysteine synthetase (GLUCYS), EC 6.3.2.2
   ATP(4-) + L-cysteine zwitterion + L-glutamate(1-) => ADP(3-) + L-gamma-glutamyl-L-cysteinate(1-) + hydron + phosphate  (cytosol)
   Genes: MCKOFHNF_03051

116. glutathione synthetase (GTHS), EC 6.3.2.3
   ATP(4-) + L-gamma-glutamyl-L-cysteinate(1-) + glycine => ADP(3-) + glutathionate(1-) + hydron + phosphate  (cytosol)
   Genes: MCKOFHNF_03321

117. nicotinamide-nucleotide amidase (NMNDA), EC 3.5.1.42
   H2O + NMN(-) => ammonium + nicotinate D-ribonucleotide(2-)  (cytosol)
   Genes: MCKOFHNF_03061

118. NAD synthase (nh3) (NADS1), EC 6.3.1.5, 6.3.5.1
   ATP(4-) + deamido-NAD(2-) + ammonium => adenosine 5'-monophosphate(2-) + hydron + NAD(1-) + diphosphate(3-)  (cytosol)
   Genes: MCKOFHNF_01925

119. 1-Deoxy-D-xylulose kinase (DXYLK), EC 2.7.1
   ATP(4-) + 1-deoxy-D-xylulose => ADP(3-) + 1-deoxy-D-xylulose 5-phosphate(2-) + hydron  (cytosol)
   Genes: MCKOFHNF_04015

120. 3-methyl-2-oxobutanoate hydroxymethyltransferase (MOHMT), EC 2.1.2.11
   3-methyl-2-oxobutanoate + H2O + (6R)-5,10-methylenetetrahydrofolate(2-) => 2-dehydropantoate + (6S)-5,6,7,8-tetrahydrofolate(2-)  (cytosol)
   Genes: MCKOFHNF_00131

121. thiamine kinase (TMK), EC 2.7.1.89
   ATP(4-) + thiamine(1+) => ADP(3-) + hydron + thiamine(1+) monophosphate(2-)  (cytosol)
   Genes: MCKOFHNF_01235

122. Chorismate pyruvate lyase (CHRPL), EC 4.1.3.40
   chorismate(2-) => 4-hydroxybenzoate + pyruvate  (cytosol)
   Genes: MCKOFHNF_04518 or MCKOFHNF_01225

123. L-aspartate oxidase (ASPO3)
   L-aspartate(1-) + ubiquinone-8 => hydron + iminoaspartate + ubiquinol-8  (cytosol)
   Genes: MCKOFHNF_02897

124. quinolinate synthase (QULNS_1), EC 2.5.1.72
   glycerone phosphate(2-) + iminoaspartate => 2 H2O + phosphate + quinolinate(2-)  (cytosol)
   Genes: MCKOFHNF_00877

125. L-aspartate oxidase (ASPO5), EC 1.5.99
   L-aspartate(1-) + fumarate(2-) => hydron + iminoaspartate + succinate(2-)  (cytosol)
   Genes: MCKOFHNF_02897

126. L-aspartate oxidase (ASPO4)
   L-aspartate(1-) + menaquinone-8 => hydron + iminoaspartate + menaquinol-8  (cytosol)
   Genes: MCKOFHNF_02897

127. L-aspartate oxidase (ASPO6), EC 1.4.3.16
   L-aspartate(1-) + dioxygen => hydrogen peroxide + hydron + iminoaspartate  (cytosol)
   Genes: MCKOFHNF_02897

128. 2,3-dihydroxybenzoylserine hydrolase (DHBSH)
   N-(2,3-dihydroxybenzoyl)-L-serinate + H2O => 2,3-dihydroxybenzoate + L-serine  (cytosol)

129. NMN nucleosidase (NMNN), EC 3.2.2.14
   H2O + NMN(-) => hydron + nicotinamide + D-ribofuranose 5-phosphate(2-)  (cytosol)

130. adenosylmethionine-8-amino-7-oxononanoate transaminase (AMAOTr), EC 2.6.1.62
   (8S)-8-amino-7-oxononanoic acid zwitterion + (S)-S-adenosyl-L-methionine <=> S-adenosyl-4-methylthio-2-oxobutanoate + (7R,8S)-7,8-diammoniononanoate  (cytosol)
   Genes: MCKOFHNF_00901

131. dethiobiotin synthase (DBTS), EC 6.3.3.3
   ATP(4-) + CO2 + (7R,8S)-7,8-diammoniononanoate => ADP(3-) + (4R,5S)-dethiobiotin(1-) + 3 hydron + phosphate  (cytosol)
   Genes: MCKOFHNF_00905

132. glutathione hydralase (periplasmic) (GTHRDHpp), EC 3.4.19, 3.4.19.13
   glutathionate(1-) + H2O => L-cysteinylglycine zwitterion + L-glutamate(1-)  (periplasm)
   Genes: MCKOFHNF_03890

133. Malonyl-CoA methyltransferase (MALCOAMT)
   (S)-S-adenosyl-L-methionine + malonyl-CoA(5-) => S-adenosyl-L-homocysteine zwitterion + malonyl-CoA methyl ester(4-)  (cytosol)
   Genes: MCKOFHNF_00904

134. tyrosine lyase (TYRL), EC 4.1.99.19
   (S)-S-adenosyl-L-methionine + NADPH(4-) + L-tyrosine => p-cresol + 5'-deoxyadenosine + dehydroglycinate + hydron + L-methionine + NADP(3-)  (cytosol)
   Genes: MCKOFHNF_04462

135. carboxy-S-adenosyl-L-methionine synthase (CXSAMS)
   (S)-S-adenosyl-L-methionine + prephenate(2-) => S-adenosyl-S-carboxymethyl-L-homocysteine dizwitterion + H2O + keto-phenylpyruvate  (cytosol)
   Genes: MCKOFHNF_02119

136. 4-Hydroxy-L-threonine kinase (4HTHRK), EC 2.7.1
   4-hydroxy-L-threonine + ATP(4-) => ADP(3-) + hydron + 4-(phosphonatooxy)-L-threonine(2-)  (cytosol)
   Genes: MCKOFHNF_00002

137. GTP cyclohydrolase II (25drapp) (GTPCII2), EC 3.5.4.25
   GTP(4-) + 3 H2O => 2,5-diamino-6-(1-D-ribosylamino)pyrimidin-4(3H)-one 5'-phosphate(2-) + formate + 2 hydron + diphosphate(3-)  (cytosol)
   Genes: MCKOFHNF_01513

138. GTP diphosphokinase (GTPDPK), EC 2.7.6.5
   ATP(4-) + GTP(4-) => adenosine 5'-monophosphate(2-) + guanosine 3'-diphosphate 5'-triphosphate(7-) + hydron  (cytosol)
   Genes: MCKOFHNF_03143

139. guanosine 3'-diphosphate 5'-triphosphate 3'-diphosphatase (GDPTPDP), EC 3.1.7.2
   guanosine 3'-diphosphate 5'-triphosphate(7-) + H2O => GTP(4-) + diphosphate(3-)  (cytosol)
   Genes: MCKOFHNF_04106

140. GTP cyclohydrolase I (GTPCI), EC 3.5.4.16
   GTP(4-) + H2O => 7,8-dihydroneopterin 3'-triphosphate(4-) + formate + hydron  (cytosol)
   Genes: MCKOFHNF_02476

141. Dihydroneopterin triphosphate pyrophosphatase (DNTPPA), EC 3.6.1.67
   7,8-dihydroneopterin 3'-triphosphate(4-) + H2O => 7,8-dihydroneopterin 3'-phosphate(2-) + hydron + diphosphate(3-)  (cytosol)
   Genes: MCKOFHNF_02114 or MCKOFHNF_00097

142. dihydroneopterin triphosphate 2'-epimerase (DHPTPE), EC 5.1.99.
   7,8-dihydroneopterin 3'-triphosphate(4-) <=> 7,8-dihydromonapterin 3-triphosphate(4-)  (cytosol)
   Genes: MCKOFHNF_02613

143. 6-carboxy-5,6,7,8-tetrahydropterin synthase (CPH4S), EC 4.1.2.50
   7,8-dihydroneopterin 3'-triphosphate(4-) + H2O => acetaldehyde + 5,6,7,8-tetrahydropterin-6-carboxylate + hydron + triphosphate(4-)  (cytosol)
   Genes: MCKOFHNF_03132

144. guanosine-3',5'-bis(diphosphate) 3'-diphosphatase (PPGPPDP), EC 3.1.7.2
   H2O + guanosine 3',5'-bis(diphosphate)(6-) => GDP(3-) + diphosphate(3-)  (cytosol)
   Genes: MCKOFHNF_04106

145. GDP diphosphokinase (GDPDPK), EC 2.7.6.5
   ATP(4-) + GDP(3-) => adenosine 5'-monophosphate(2-) + hydron + guanosine 3',5'-bis(diphosphate)(6-)  (cytosol)
   Genes: MCKOFHNF_03143 or MCKOFHNF_04106